Synthesis and degradation of ketone bodies in Rickettsia prowazekii str. NMRC Madrid E
Subsystem of Path2Models BMID000000142757, a genome-scale metabolic model of Rickettsia prowazekii str. NMRC Madrid E. It holds 1 reaction and 1 gene.
The model assigns no subsystems; reactions are grouped by the KEGG pathway of their KEGG reaction, so a group may be only a fragment of its pathway. Arrows are two-way because the pipeline did not curate directions.

1. Acetyl-CoA:acetyl-CoA C-acetyltransferase (MNXR341_i), EC 2.3.1.16, 2.3.1.9
   CoA + acetoacetyl-CoA(4-) <-> 2 acetyl-CoA(4-)  (intracellular)
   Genes: H374_3110